# Degradation of aromatic compounds - Fluviibacter phosphoraccumulans
KEGG pathway fpho01220
Organism: Fluviibacter phosphoraccumulans (Prokaryotes > Bacteria > Betaproteobacteria > Fluviibacter)
Projected from a reference pathway through KEGG orthologs, so not all of it need apply to this organism.
Only part of this genome's gene assignments is listed here.
Class: Pathway map

Reactions
* Phenol => 4-Hydroxybenzoate. 4-Hydroxybenzoate <=> Phenol + CO2 (R01238, EC 4.1.1.61). Catalysed by flavin prenyltransferase: ubiX (SHINM1_019890).
